Path2Models BMID000000140676: Glycerolipid metabolism
Organism: Pyrolobus fumarii (strain DSM 11204 / 1A)
1 reaction.
The model assigns no subsystems; reactions are grouped by the KEGG pathway of their KEGG reaction, so a group may be only a fragment of its pathway. Arrows are two-way because the pipeline did not curate directions.

reaction | equation | compartment | EC | gene rule | PMID
MNXR2740_i: D-Glyceraldehyde:NAD+ oxidoreductase | H2O + D-glyceraldehyde + NAD(+) <-> 2 H(+) + NADH(2-) + D-glycerate | intracellular | 1.2.1.3 | - | -